One subsystem of AGORA2 Escherichia coli KTE227, a genome-scale metabolic model of Escherichia coli KTE227, version 2.01: 570 reactions and 113 genes.

- ATP + H2O -> ADP + H+ + phosphate in the cytosol. Demand for ATP, Cytosolic, no gene assigned. MetaNetX MNXR892.
- -> DNA replication in the cytosol. DNA replication, encoded by A17S_RS22720 and A17S_RS03570 and (A17S_RS03065 or WP_000918851.1) and A17S_RS07160 and A17S_RS17645 and unknown gene and (A17S_RS22730 or WP_001298010.1) and A17S_RS15640 and unknown gene and A17S_RS21345 and (WP_000290833.1 or A17S_RS20620 or A17S_RS23160) and unknown genes and A17S_RS13555 and (WP_001281253.1 or A17S_RS07940) and A17S_RS22200 and (A17S_RS22715 or WP_000059111.1) and unknown gene and A17S_RS03250 and (WP_001304419.1 or A17S_RS12200) and A17S_RS16315 and unknown gene.
- -> Protein biosynthesis in the cytosol. Protein biosynthesis, encoded by A17S_RS01985 and A17S_RS19605 and A17S_RS00665 and A17S_RS01925 and A17S_RS01915 and A17S_RS10510 and unknown gene and A17S_RS02030 and A17S_RS01990 and A17S_RS02020 and A17S_RS17720 and A17S_RS01810 and A17S_RS01995 and A17S_RS01950 and (A17S_RS20235 or A17S_RS04640) and A17S_RS10515 and A17S_RS02025 and A17S_RS01930 and A17S_RS19590 and A17S_RS06055 and A17S_RS21070 and A17S_RS10910 and A17S_RS02355 and unknown gene and A17S_RS02040 and A17S_RS19360 and A17S_RS06490 and A17S_RS21080 and A17S_RS08515 and (A17S_RS02075 or WP_000004421.1) and A17S_RS09825 and A17S_RS01805 and unknown gene and A17S_RS16030 and A17S_RS14275 and A17S_RS10525 and A17S_RS15630 and (A17S_RS21340 or A17S_RS17120) and A17S_RS22710 and unknown gene and A17S_RS18450 and A17S_RS00660 and A17S_RS05640 and A17S_RS02005 and A17S_RS01975 and A17S_RS02000 and A17S_RS06040 and A17S_RS21075 and A17S_RS01620 and A17S_RS01980 and A17S_RS18440 and A17S_RS01945 and A17S_RS10530 and A17S_RS00305 and A17S_RS09775 and A17S_RS14440 and A17S_RS01905 and A17S_RS13605 and A17S_RS17625 and A17S_RS02645 and A17S_RS01955 and A17S_RS19595 and A17S_RS02545 and A17S_RS07215 and A17S_RS01960 and A17S_RS01965 and A17S_RS01970 and A17S_RS01940 and A17S_RS01910 and A17S_RS10520 and (A17S_RS17125 or A17S_RS02015) and A17S_RS02540 and A17S_RS00310 and A17S_RS01920 and A17S_RS01935 and A17S_RS03070 and A17S_RS02360.
- -> RNA transcription in the cytosol. RNA transcription, encoded by A17S_RS03115 and A17S_RS07490 and A17S_RS02035 and A17S_RS06050 and (A17S_RS22705 or WP_000239730.1) and (A17S_RS02625 or WP_001031057.1) and A17S_RS21065 and (WP_000437380.1 or A17S_RS03060) and unknown gene and A17S_RS06260 and A17S_RS21060 and unknown genes.
Boundary reactions, cytosol, leaves the system: 4-Hydroxy-benzyl alcohol; 5-deoxyribose; 5-Methylthio-D-ribose; S-Adenosyl-4-methylthio-2-oxobutanoate; glycolaldehyde; Hydroquinone; Sodium; Biotin; 5-Deoxyadenosine; glycine betaine; KDO(2)-lipid IV(A) with laurate; [ThiS protein].
Boundary reactions, cytosol, both ways: 4,5-dihydroxy-2,3-pentanedione; Produced biomass; 5,6-Dimethylbenzimidazole; Sulfur; Thiocarboxy-[ThiS protein].
Boundary reactions, extracellular space, both ways: 1,5-Diaminopentane; 1-hydroxy S-ibuprofen; 1-hydroxy S-ibuprofen-glucuronide; 1-OH-midazolam-glucuronide; 1-OH-midazolam; 2-Dehydro-3-deoxy-D-gluconate; 2-Demethylmenaquinone 8; 2-hydroxy-atorvastatin-acid / ortho-hydroxy-atorvastatin acid; 2-hydroxy-atorvastatin-acyl-glucuronide; 2-hydroxy-atorvastatin-lactone / ortho-hydroxy-atorvastatin lactone; 2-hydroxy-atorvastatin-lactone-glucuronide; 2-hydroxy-S-ibuprofen; 2-hydroxy S-ibuprofen-glucuronide; 2-Oxobutanoate; 2-Hydroxycarbamazepine; 2-Hydroxy Carbamazepine Glucuronide; 2-Hydroxymetronidazole; 2-Hydroxymetronidazole Glucuronide; 3-hydroxy S-ibuprofen; 3-hydroxy S-ibuprofen-glucuronide; 3-methoxy-acetaminophen; 3-Hydroxycarbamazepine; 3-Hydroxy Carbamazepine Glucuronide; 3-Hydroxydesloratadine; 3-Hydroxydesloratadine Glucuronide; 3-Hydroxy N-Desethylamiodarone (3-Hydroxy_MDEA) (M8); 3-Hydroxy N-Desethylamiodarone Glucuronide (3-Hydroxy_MDEA_Glc) (M15); 3-Hydroxymorphinan; 3-Hydroxymorphinan O-Glucuronide; 4-Aminobutanoate; 4-Aminobenzoate; 4-Dehydroxytempol; 4-Dehydroxytempol 1-O-Glucuronide; 4-OH-midazolam-glucuronide; 4-Hydroxydiclofenac; 4-Hydroxydiclofenac Glucuronide; 4-Hydroxybenzyl Ketoprofen; 4-Hydroxybenzyl Ketoprofen Glucuronide; 4-Hydroxy Levamisole (M1); 4-Hydroxy Levamisole Glucuronide; 4-Hydroxymethamphetamine; 4-Hydroxymethamphetamine Glucuronide; 4-Hydroxypropanolol; 4-Hydroxypropranolol Glucuronide; 4-Hydroxytriazolam; 4-Hydroxy Triazolam Glucuronide; 4-Hydroxyvoriconazole; 4-Hydroxyvoriconazole Glucuronide; 4-OH-midazolam; 5-Aminosalicylic Acid (Mesalamine); 5-Fluorouracil; 5-Methyltetrahydrofolate; 5-Hydroxy-Sulfapyridine; 5-Hydroxy-Sulfapyridine-O-Glucuronide; 5-hydroxy-fluvastatin; 5-hydroxy-fluvastatin-glucuronide; 6-beta-OH-gliclazide; 6-beta-OH-gliclazide-glucuronide; 6-hydroxy-fluvastatin; 6-hydroxy-fluvastatin-glucuronide; 7-beta-OH-gliclazide; 7-beta-OH-gliclazide-glucuronide; 7-Dehydrochenodeoxycholate; 3alpha,12alpha-Dihydroxy-7-oxo-5beta-cholanate; 7-hydroxy-Efavirenz; 7-hydroxy-Efavirenz Glucuronide; 8,14-Dihydroxyefavirenz; 8,14-Dihydroxyefavirenz Glucuronide; 8-hydroxy-Efavirenz; 8-hydroxy-Efavirenz Glucuronide; chenodeoxycholate; L-cysteate(1-); N-Hydroxylated Phenacetin; N-Hydroxylated Phenacetin Glucuronide; R-6-Hydroxywarfarin; R-6-Hydroxywarfarin Glucuronate; R-7-Hydroxywarfarin; R-7-Hydroxy Warfarin Glucuronate; R-8-Hydroxywarfarin; R-8-Hydroxywarfarin Glucuronate; S-4-Hydroxywarfarin; S-4-Hydroxywarfarin Glucuronate; S-6-Hydroxywarfarin; S-6-Hydroxywarfarin Glucuronate; Acetate; N-Acetyl-5-Aminosalicylic Acid; Acetyl 4-Aminobenzoylglycine; Acetyl 4-Aminobenzoylglycine Glucuronide; Acetoacetate; Acetaldehyde; N-acetyl-D-glucosamine; N-Acetylisoniazid; acetaminophen/ paracetamol; Acetaminophen Glucuronide; Acetaminophen glucuronide; Adenosine; Adenosylcobalamin; 2-Oxoglutarate; D-alanine; L-alanine; L-alanyl-L-aspartate; L-alanyl-L-glutamine; L-alanyl-L-glutamate; L-alanylglycine; L-alanyl-L-histidine; L-alanyl-L-leucine; L-alanyl-L-threonine; Allantoin; 4-Hydroxyalprazolam; 4-Hydroxyalprazolam Glucuronide; Alpha-Hydroxyalprazolam; Alpha-Hydroxyalprazolam Glucuronide; Desmethylalfentanil (AM14); Desmethylalfentanil Glucuronide (AM14 Glucuronide); AM1c (cyclosporine); AM1c-glucuronide (cyclosporine); N-(4-Hydroxyphenyl)Propanamide (AM5); N-(4-Hydroxyphenyl)Propanamide Glucuronide (AM5 Glucuronide); Desmethylnoralfentanil (AM6); Desmethylnoralfentanil Glucuronide (AM6 Glucuronide); Amiodarone; Carboxylamiodarone (M12); Carboxylamiodarone Glucuronide (M19); Amiodarone Glucuronide (M16); 4-Aminobenzoylglycine; 4-Aminobenzoylglycine Glucuronide; Oxidation Product Of M3 M6; Amantadine M6 Glucuronide; L-arabinose; Arbutin; L-arginine; L-asparagine; L-aspartate; atorvastatin-acid; atorvastatin-acyl-glucuronide / G2; atorvastatin-ether-glucuronide -G1; atorvastatin-lactone; atorvastatin-lactone-ether-glucuronide / G3; (Bis-(P-Hydroxyphenyl)-Pyridyl-2-Methane; Bis-(P-Hydroxy-Phenyl)-Pyridyl-2-Methane Glucuronide; BILR 355; BILR M10; BILR M12; BILR M14; BILR M15; BILR M16; BILR M7; Bosentan; Bosentan Glucuronide; Biotin.
Boundary reactions, extracellular space, both ways: Butyrate; butanesulfonate; benzoate; Benzoic Acid Glucuronide; Benzamide; calcium(2+); S-carboxy ibuprofen; S-carboxy ibuprofen glucuronide; Cob(I)alamin; Cob(II)alamin; Carbamazepine; Carbamazepine Glucuronide; Cadmium; CD6168; CD6168 Glucuronide; cellobiose; L-cysteinylglycine; Chloramphenicol; Chloramphenicol 3-Glucuronide; Choline; Cholate; Citrate; Chloride; Celecoxib; Carboxycelecoxib; Carboxycelecoxib Glucuronide; Celecoxib Glucuronide; Clopidogrel Carboxylic Acid; Clopidogrel Acyl-Beta-D-Glucuronide; Carbon dioxide; Co2+; L-Carnitine; cerivastatin-M1; cerivastatin-M23; cytosine; crotonobetaine; Cu2+; cerivastatin-M1-glucuronide; cerivastatin-M23-glucuronide; Cytidine; Deaminated Amiodarone (M5); Deaminated Amiodarone Glucuronide (M14); 2-deoxyadenosine; Diclofenac; Diclofenac Acyl Glucuronide; deoxycholic acid; Deoxycytidine; Di-N-Desethylamiodarone (DDEA); Di-N-Desethylamiodarone Glucuronide Conjugate (DDEA_Glc); Desmethylastemizole; Desmethylastemozole Glucuronide; Gemcitabine; 2,2-Difluorodeoxyuridine; glycochenodeoxycholate; Deoxyguanosine; 5,6-Dihydro-5-fluorouracil; Digoxin; Digoxin 16-Glucuronide; Deoxyinosine; Deleobuvir; Deleobuvir Glucuronide; Dimethylamine; Dimethyl sulfide; Dimethyl sulfoxide; 5-O-Desmethyl Donepezil; 6-O-Desmethyldonepezil; Donepezil Metabolite M11; Donepezil Metabolite M12; Donepezil Metabolite M13; Donepezil Metabolite M14; Donepezil Metabolite M9; Etravarine Dihydroxylated (M4, M5, M6); Etravarine Dihydroxylated Glucuronide; Dihydroxyvoriconazole; Dihydroxyvoriconazole Glucuronide; 2-deoxy-D-ribose; Deoxyuridine; Dextrorphan; Dextrorphan O-Glucuronide; Efavirenz; Efavirenz Glucuronide; Eltrombopag; Eltrombopag Glucuronide (M2); Eltrombopag M3 (Glucuronide Conjugate); Eltrombopag M4 (Glucuronide Conjugate); Estradiol c; 17beta-estradiol 3-glucosiduronic acid; Estriol c; 16-Glucuronide-estriol; Estrone cytosol; estrone 3-glucosiduronic acid; Ethanolamine; ethanesulfonate; Ethanol; Ezetimibe; Ezetimibe Glucuronide; formaldehyde; 5-Fluorocytosine; Fe2+; Fe3+; Ferrichrome; Folate; Formate; D-Fructose; D-Fructuronate; L-Fucose 1-phosphate; Fumarate; fluvastatin; fluvstatin-glucuronide; des-isopropyl-dihydro-fluvastatin-tetranor; des-isopropyl-dihydro-fluvastatin-tetranor-glucuronide; D-Glucose 6-phosphate; D-Galactose; D-Galactarate; D-Galactonate; galactitol; D-Galacturonate; D-Glucosamine; gamma-butyrobetaine; glycocholate; glucuronide-conjugate of 3-methoxy-acetaminophen; D-glucose; D-gluconate; D-glucarate(2-); D-glucuronate; L-glutamine; Galantamine; Galantamine Glucuronide; L-glutamate; Glycine; Glycyl-L-asparagine; Glycyl-L-aspartate; glycine betaine; Glycerol; Glycerol 3-phosphate; glycolate; Gly-Cys; Glycyl-L-glutamine; Glycyl-L-glutamate; Glycylleucine; Glycyl-L-methionine; Glycylphenylalanine; Glycylproline; Glycyl-L-tyrosine; Gemfibrozil; Gemfibrozil 1-O-Beta-Glucuronide; Gemfibrozil M1 (4-Ring Hydroxylated Metabolite); Gemfibrozil M2 (Benzyl Alcohol Metabolite); Gemfibrozil M3 (Benzoic Acid Metabolite); M3 Glucuronide.
Boundary reactions, extracellular space, both ways: M2 Glucuronide; M1 Glucuronide; Guanosine; glucuronide-thiomethyl-acetaminophen conjugate; proton; Hydrogen; Water; Hexadecanoate (n-C16:0); hexanesulfonate; Hg2+; L-histidine; Hesperetin; Hesperetin 3,7-Diglucuronide; Hesperetin 3-O-Glucuronide (Aglycone Of Hesperidin); Hesperetin 3-O-Sulfate; Hesperetin 3-O-Glucuronide 7-Sulfate; Hesperetin 7-O-Glucuronide (Aglycone Of Hesperidin); Hesperetin 7-O-Sulfate; Hesperetin 7-O-Glucuronide 3-Sulfate; Hypoxanthine; ibuprofen-S; ibuprofen acyl glucuronide; L-Idonate; L-isoleucine; Indomethacin; Indomethacin Glucuronide; indole-3-acetate; Indole; Inosine; Indinavir; Indanyl Glucuronide M1; Isethionic acid; Isoniazid; Isosorbide 5-Mononitrate; Isosorbide 5-Mononitrate 2-Beta-D-Glucuronide; potassium; Ketoprofen (2-(3-Benzoylphenyl)Propionic Acid); Ketoprofen Glucuronide; D-lactate; L-lactate; Lactulose; Lactose; L-leucine; Losartan-E3174/ losartan-M6; Losartan; Losartan-N1-glucuronide; Losartan-M4 (glucuronide derivative); Losartan-N2-glucuronide / Losartan-M7; L-lysine; L-malate; Maltose; Maltohexaose; maltotriose; D-Mannose; D-Mannose 6-phosphate; mannotriose (beta-1,4); Midazolam; Midazolam Glucuronide; Midazolam-Glucuronide; methanol; D-Methionine; L-methionine; L-methionyl-L-alanine; L-methionine-R-sulfoxide; L-Methionine Sulfoxide; magnesium; Misonidazole; Misonidazole Glucuronide; Mn2+; D-Mannitol; 3-(n-Morpholino)Propanesulfonic Acid; Menaquinone 7; Menaquinone 8; Morphine; Morphine 3-Glucuronide; Morphine 6-Glucuronide; methanesulfonate; Metronidazole; Metronidazole Beta-D-Glucuronide; Sodium; Nicotinate; Nicotinamide; Ammonium; NMN; Nitrite; Nitrate; Nisoldipine (M5); Nisoldipine (M5) Glucuronide; Norverapamil; Norverapamil Glucuronide; O2; octadecanoate (n-C18:0); O-Desmethylepigalantamine; O-Desmethylepigalantamine Glucuronide; O-Desmethylgalantamine; O-Desmethylgalantamine Glucuronide; Etravarine Monohydroxylated (M1, M2, M3); Etravarine Monohydroxylated Glucuronide (M7); P-Hydroxyphenobarbital; Phenobarbital O-Glucuronide; Ornithine; oxalate(2-); phenylacetate; Lead; p-Cresol; L-phenylalanine; Protoheme; p-hydroxyphenylpropionic acid; 3-(3-Hydroxyphenyl)Propionate Glucuronide; Phenacetin Glucuronide; hydrogenphosphate; Pimelate; (R)-Pantothenate; Propionate; Diphosphate; Phenylpropanoate; L-proline; Probenecid; Probenecid Acyl Beta-D-Glucuronide; Prontosil; Prontosil Glucuronide; Propranolol; Propranolol Glucuronide; Paroxetine Mi; Paroxetine Mii; Paroxetine Mii Glucuronide; Paroxetine Mi Glucuronide; Putrescine; pitavastatin; pitavastatin-glucuronide; pravastatin; pravastatin glucuronide; Pyridoxamine; Pyridoxal; Pyridoxine; R406; Lactam N-Glucuronide Of R406; R529; Glucuronide R529; R788 (Fostamatinib); Regorafenib; regorafenib-N-ß-glucuronide; Repaglinide; Repaglinide Acyl-Beta-D-Glucuronide; D-ribose; Riboflavin; L-Rhamnose; SKF 104557 (N-Despropyl Ropinirole); SKF 104557 Carbamyl Glucuronide; SKF 96990.
Boundary reactions, extracellular space, both ways: SKF 96990 Glucuronide; Hydroxy Ropinirole; SKF 89124 Glucuronide; rosuvastatin; rosuvastatin-glucuronide; Salicin; Sb-611855 (Intermediate Of M3); Sb_Y (Intermediate Of M4); D-glucitol; SCH 488128; SCH 57871; SCH 57871 Glucuronide; selenate; selenite; D-serine; L-serine; Nw 1689 (N-Dealkylated Safinamide); Nw 1689 Acyl Glucuronide; Sulfathiazole; Sulfathiazole Glucuronide; Siroheme; simvastatin-acyl-glucuronide; 2-Sulfamoylacetylphenol; 2-Sulfamoylacetylphenol Glucuronide; simvastatin dihydroxy acid form; SN-38; SN38 glucuronide; sulfate; Spermidine; Sulfinpyrazone; Sulfinpyrazone Glucuronide; Sulfinpyrazone Sulfone; Sulfinpyrazone Sulfone Glucuronide; Sitagliptin; Sitagliptin M3 (Ether Glucuronide Conjugate Of A Hydroxylated Derivative); Sitagliptin M4 (N-Carbomyl Glucuronide Conjugate); Stachyose; Succinate; Sucrose; sulfoacetate; D-Tagaturonate; N-(2-Methyl-3-Chlorophenyl)-Anthranilic Acid; Taurine; taurocholate; taurochenodeoxycholate; Taurodeoxycholic acid; Troglitazone; Troglitazone Glucuronide; 5,6,7,8-Tetrahydrofolate; Thiamin; L-threonine; thiomethyl-sulphoxide-conjugate-acetaminophen; Thymidine; Tolfenamic Acid; Tolfenamic Acid 1A; Tolfenamic Acid 1B; Tolfenamic Acid 1X; Tolfenamic Acid 2; Tolfenamic Acid 2A; Tolfenamic Acid 3; Tolfenamic Acid 4; N-(2-Hydroxymethyl-3-Chlorophenyl)-Anthranilic Acid; N-(2-Hydroxymethyl-3-Chloro-4-Hydroxyphenyl)-Anthranilic Acid; N-(2-Formyl-3-Chlorophenyl) Anthranilic Acid; N-(2-Methyl-3- Chloro-4-Hydroxyphenyl)-Anthranilic Acid; Tolfenamic Acid M4A; N-(2-Methyl-3-Chloro-5-Hydroxyphenyl)-Anthranilic Acid; Tolfenamic Acid M5A; Tolfenamic Acid M5B; N-(2-Carboxy-3-Chlorophenyl)-Anthranilic Acid; N-(2-Methyl-3-Chloro-4-Metoxyphenyl)-Anthranilic Acid; Telmisartan; Telmisartan Glucuronide; trimethylamine; thiomethyl-conjugate-acetaminophen; Trimethylamine N-oxide; Tolcapone; Tolcapone N-Acetyl Amino Metabolite; Tolcapone N-Acetyl Amino Glucuronide; Tolcapone Amine Derivative; Tolcapone Amine Glucuronide; Tolcapone 3-Beta-D-Glucuronide; Tempol 1-O-Glucuronide And 4-O-Glucoside; Tempol 4-O-Glucoside; Tempol 4-O-Glucuronide; Tempol Hydroxylamine; Trehalose; L-tryptophan; thiomethyl-sulphoxide-acetaminophen-glucuronide; thiosulfate(2-); tetradecanoate (n-C14:0); L-tyrosine; uracil; Uridine; L-valine; Xanthine; xanthosine; aldehydo-D-xylose; Zinc.

Subsystem: Exchange/demand reaction